Reactions with no subsystem in Lactobacillus crispatus FB049 03
Subsystem of AGORA2 Lactobacillus crispatus FB049 03, a genome-scale metabolic model of Lactobacillus crispatus FB049 03, version 2.01. It holds 2 reactions and 1 gene.

1. UDPgalactose:N-acetyl-D-glucosaminyl-1,3-D-galactosyl-1,4-D-glucosylceramide beta-D-galactosyltransferase
   N-acetyl-beta-D-glucosaminyl-(1->3)-beta-D-galactosyl-(1->4)-beta-D-glucosylceramide + UDP-D-galactose(2-) <-> Lc4Cer + H+ + UDP  (cytoplasm)
   Genes: WP_005725536.1

2. bio1
   0.0030965 10-Formyltetrahydrofolate + 0.0030965 2-Demethylmenaquinone 8 + 0.0030965 5-Methyltetrahydrofolate + 0.0030965 acyl carrier protein + 0.025011 Peptidoglycan polymer (n subunits) + 0.0030965 Adenosylcobalamin + 0.42793 L-alanine + 0.0030965 S-Adenosyl-L-methionine + 0.2467 L-arginine + 0.20083 L-asparagine + 0.20083 L-aspartate + 40.1102 ATP + 0.0030965 calcium(2+) + 0.0030965 Chloride + 0.010648 cardiolipin (tetraoctadecanoyl, n-C18:0) + 0.010648 cardiolipin (14-methyl-hexadecanoyl, anteiso-C17) + 0.010648 cardiolipin (15-methyl-hexadecanoyl, iso-C17) + 0.0030965 CoA + 0.0030965 Co2+ + 0.084104 CTP + 0.0030965 Cu2+ + 0.076147 L-cysteine + 0.019259 dATP + 0.012786 dCTP + 0.012786 dGTP + DNA replication + 0.019259 dTTP + 0.0030965 FAD + 0.0030965 Fe2+ + 0.0030965 Fe3+ + 0.21909 L-glutamine + 0.21909 L-glutamate + 0.50987 Glycine + 0.001806 glycerol teichoic acid (n=45), linked, unsubstituted + 0.001806 glycerol teichoic acid (n=45), linked, D-ala substituted + 0.001806 glycerol teichoic acid (n=45), linked, glucose substituted + 0.0030965 Reduced glutathione + 0.13541 GTP + 35.5403 H2O + 0.079264 L-histidine + 0.2418 L-isoleucine + 0.0030965 potassium + 0.37539 L-leucine + 0.28544 L-lysine + 0.1278 L-methionine + 0.0030965 magnesium + 0.0030965 Mn2+ + 0.0030965 Menaquinone 8 + 0.0030965 NAD+ + 0.0030965 NADP+ + 0.010648 phosphatidylethanolamine (dioctadecanoyl, n-C18:0) + 0.010648 Phosphatidylethanolamine (14-methyl-hexadecanoyl, anteiso-C17) + 0.010648 Phosphatidylethanolamine (15-methyl-hexadecanoyl, iso-C17) + 0.010648 Phosphatidylglycerol (dioctadecanoyl, n-C18:0) + 0.010648 Phosphatidylglycerol (14-methyl-hexadecanoyl, anteiso-C17) + 0.010648 Phosphatidylglycerol (15-methyl-hexadecanoyl, iso-C17) + 0.15452 L-phenylalanine + 0.0030965 Protoheme + 0.18435 L-proline + Protein biosynthesis + 0.0030965 Putrescine + 0.0030965 Pyridoxal 5-phosphate + 0.0030965 Ubiquinone-8 + 0.0030965 Riboflavin + RNA transcription + 0.17946 L-serine + 0.0030965 Siroheme + 0.0030965 sulfate + 0.0030965 Spermidine + 0.001885 minor teichoic acid (acetylgalactosamine glucose phosphate, n=30) + 0.0030965 5,6,7,8-Tetrahydrofolate + 0.0030965 Thiamine diphosphate + 0.21107 L-threonine + 0.047202 L-tryptophan + 0.12068 L-tyrosine + 0.025011 Undecaprenyl diphosphate + 0.090832 UTP + 0.35223 L-valine + 0.0030965 Zinc -> 0.025011 Peptidoglycan polymer (n-1 subunits) + 40 ADP + 0.0030965 apoprotein + Produced biomass + 0.0030965 Cobinamide + 0.0030965 5,6-Dimethylbenzimidazole + 40 H+ + 39.9969 phosphate + 0.48461 Diphosphate  (cytoplasm)